Biosynthesis of secondary metabolites - Pteronotus mesoamericanus (Parnell's mustached bat) (part 2 of 3)
KEGG pathway ppam01110
Organism: Pteronotus mesoamericanus (Parnell's mustached bat) (Eukaryotes > Animals > Mammals > Chiroptera)
Derived from the reference map by orthology, which does not show that the pathway is active here.

[Further reactions]
Oxaloacetate <=> Phosphoenolpyruvate. GTP + Oxaloacetate <=> GDP + Phosphoenolpyruvate + CO2 (R00431, EC 4.1.1.32). Catalysed by phosphoenolpyruvate carboxykinase (GTP): PCK1 (129070603), PCK2 (129074148).
Oxaloacetate <=> Phosphoenolpyruvate. ITP + Oxaloacetate <=> IDP + Phosphoenolpyruvate + CO2 (R00726, EC 4.1.1.32). Catalysed by phosphoenolpyruvate carboxykinase (GTP): PCK1, PCK2.
Sinapyl alcohol <=> Syringyl lignin (R03919, EC 1.11.1.7). Catalysed by peroxiredoxin 6: PRDX6 (129082032).
3,4-Dihydroxy-L-phenylalanine <=> Dopamine. 3,4-Dihydroxy-L-phenylalanine <=> Dopamine + CO2 (R02080, EC 4.1.1.28). Catalysed by aromatic-L-amino-acid/L-tryptophan decarboxylase: DDC.
Dopamine <=> 3,4-Dihydroxyphenylacetaldehyde. Dopamine + H2O + Oxygen <=> 3,4-Dihydroxyphenylacetaldehyde + Ammonia + Hydrogen peroxide (R04300, EC 1.4.3.21, 1.4.3.4). Catalysed by monoamine oxidase: MAOB (129065254), MAOA (129065255), 129076037; primary-amine oxidase: AOC3 (129087060), AOC2 (129087077).
L-Tyrosine <=> 3-(4-Hydroxyphenyl)pyruvate. L-Tyrosine + H2O + Oxygen <=> 3-(4-Hydroxyphenyl)pyruvate + Ammonia + Hydrogen peroxide (R00729, EC 1.4.3.2). Catalysed by L-amino-acid oxidase: 129069478, IL4I1 (129082948).
L-Tyrosine <=> 3,4-Dihydroxy-L-phenylalanine. L-Tyrosine + Oxygen <=> 3,4-Dihydroxy-L-phenylalanine + H2O (R00731, EC 1.14.18.1). Catalysed by tyrosinase: TYR (129072658).
L-Tyrosine <=> 3-(4-Hydroxyphenyl)pyruvate. L-Tyrosine + 2-Oxoglutarate <=> 3-(4-Hydroxyphenyl)pyruvate + L-Glutamate (R00734, EC 2.6.1.1, 2.6.1.5). Catalysed by tyrosine aminotransferase: TAT; aspartate aminotransferase, cytoplasmic: GOT1L1, GOT1; aspartate aminotransferase, mitochondrial: GOT2.
L-Tyrosine <=> Tyramine. L-Tyrosine <=> Tyramine + CO2 (R00736, EC 4.1.1.28). Catalysed by aromatic-L-amino-acid/L-tryptophan decarboxylase: DDC.
Tyramine <=> Dopamine. Tyramine + Oxygen + NADH + H+ <=> Dopamine + NAD+ + H2O (R02383, EC 1.14.18.1). Catalysed by tyrosinase: TYR.
L-Tyrosine <=> 3,4-Dihydroxy-L-phenylalanine. L-Tyrosine + Tetrahydrobiopterin + Oxygen <=> 3,4-Dihydroxy-L-phenylalanine + 4a-Hydroxytetrahydrobiopterin (R07212, EC 1.14.16.2). Catalysed by tyrosine 3-monooxygenase: TH (129068492).
Coniferyl alcohol <=> Guaiacyl lignin (R02596, EC 1.11.1.7). Catalysed by peroxiredoxin 6: PRDX6.
4-Coumaryl alcohol <=> p-Hydroxyphenyl lignin (R04007, EC 1.11.1.7). Catalysed by peroxiredoxin 6: PRDX6.
Dimethylallyl diphosphate <=> tRNA containing 6-isopentenyladenosine. Dimethylallyl diphosphate + tRNA adenine <=> Diphosphate + tRNA containing 6-isopentenyladenosine (R01122, EC 2.5.1.75). Catalysed by tRNA dimethylallyltransferase: TRIT1 (129069339).
Menaquinone <=> Menaquinol. Menaquinone + H+ + NADH <=> Menaquinol + NAD+ (R02964, EC 1.6.5.2). Catalysed by NAD(P)H dehydrogenase (quinone): NQO1 (129075232).
Menaquinol <=> 2,3-Epoxymenaquinone. 2,3-Epoxymenaquinone + Gla protein + H2O <=> Menaquinol + Gla protein precursor + CO2 + Oxygen (R09991, EC 4.1.1.90). Catalysed by vitamin K-dependent gamma-carboxylase: GGCX (129073956).
Menaquinone <=> 2,3-Epoxymenaquinone. 2,3-Epoxymenaquinone + Dithiothreitol <=> Menaquinone + Oxidized dithiothreitol + H2O (R09992, EC 1.17.4.4). Catalysed by vitamin-K-epoxide reductase (warfarin-sensitive): VKORC1 (129078015), VKORC1L1 (129083738).
Phylloquinol <=> Phylloquinone. Phylloquinone + NADH + H+ <=> Phylloquinol + NAD+ (R03816, EC 1.6.5.2). Catalysed by NAD(P)H dehydrogenase (quinone): NQO1.
Phylloquinone <=> Vitamin K1 epoxide. Phylloquinone + Oxidized dithiothreitol + H2O <=> Vitamin K1 epoxide + Dithiothreitol (R03511, EC 1.17.4.4). Catalysed by vitamin-K-epoxide reductase (warfarin-sensitive): VKORC1, VKORC1L1.
Phylloquinol <=> Vitamin K1 epoxide. Gla protein + Vitamin K1 epoxide + H2O <=> Gla protein precursor + Phylloquinol + CO2 + Oxygen (R05144, EC 4.1.1.90). Catalysed by vitamin K-dependent gamma-carboxylase: GGCX.
L-Histidine <=> Histamine. L-Histidine <=> Histamine + CO2 (R01167, EC 4.1.1.22). Catalysed by histidine decarboxylase: HDC (129063743).
2-Oxoglutarate <=> Succinyl-CoA. 2-Oxoglutarate + CoA + NAD+ <=> Succinyl-CoA + CO2 + NADH + H+ (R08549, EC 1.2.1.105). Catalysed by 2-oxoglutarate dehydrogenase E1 component: OGDH (129068931), OGDHL (129069678); dihydrolipoyl dehydrogenase: DLD; 2-oxoglutarate dehydrogenase E2 component (dihydrolipoamide succinyltransferase): DLST (129065890).
L-Glutamate <=> L-Glutamyl 5-phosphate. ATP + L-Glutamate <=> ADP + L-Glutamyl 5-phosphate (R00239, EC 2.7.2.11). Catalysed by delta-1-pyrroline-5-carboxylate synthetase: ALDH18A1 (129077065).
L-Glutamate <=> N-Acetyl-L-glutamate. Acetyl-CoA + L-Glutamate <=> CoA + N-Acetyl-L-glutamate (R00259, EC 2.3.1.1). Catalysed by N-acetylglutamate synthase: NAGS (129086441).
Uroporphyrinogen I <=> Coproporphyrinogen I. Uroporphyrinogen I <=> Coproporphyrinogen I + 4 CO2 (R04972, EC 4.1.1.37). Catalysed by uroporphyrinogen decarboxylase: UROD.
Coproporphyrinogen III <=> Coproporphyrin III. Coproporphyrinogen III + 3 Oxygen <=> Coproporphyrin III + 3 Hydrogen peroxide (R04178, EC 1.3.3.15). Catalysed by protoporphyrinogen/coproporphyrinogen III oxidase: PPOX.
Heme <=> Biliverdin. Heme + 3 [Reduced NADPH---hemoprotein reductase] + 3 Oxygen <=> Biliverdin + CO + Fe2+ + 3 [Oxidized NADPH---hemoprotein reductase] + 3 H2O (R00311, EC 1.14.14.18). Catalysed by heme oxygenase 1: HMOX1 (129071260); heme oxygenase 2: HMOX2 (129083654).
Heme <=> Heme O. Heme + H2O + trans,trans-Farnesyl diphosphate <=> Heme O + Diphosphate (R07411, EC 2.5.1.141). Catalysed by heme o synthase: 129068792.
Heme O <=> Heme A. Heme O + H2O + 2 Acceptor <=> Heme A + 2 Reduced acceptor (R07412, EC 1.17.99.9). Catalysed by heme a synthase: COX15 (129077103).
3-Phospho-D-glycerate <=> 3-Phospho-D-glyceroyl phosphate. ATP + 3-Phospho-D-glycerate <=> ADP + 3-Phospho-D-glyceroyl phosphate (R01512, EC 2.7.2.3). Catalysed by phosphoglycerate kinase: PGK1 (129065400), PGK2 (129067076), 129081790, 129085293.
3-Phospho-D-glycerate <=> 3-Phosphonooxypyruvate. 3-Phospho-D-glycerate + NAD+ <=> 3-Phosphonooxypyruvate + NADH + H+ (R01513, EC 1.1.1.95). Catalysed by D-3-phosphoglycerate dehydrogenase / 2-oxoglutarate reductase: PHGDH (129063905).
L-Serine <=> Pyruvate. L-Serine <=> Pyruvate + Ammonia (R00220, EC 4.3.1.17, 4.3.1.19). Catalysed by L-serine/L-threonine ammonia-lyase: SDS (129087263), SDSL (129087284).
L-Serine <=> O-Phospho-L-serine. O-Phospho-L-serine + H2O <=> L-Serine + Orthophosphate (R00582, EC 3.1.3.3). Catalysed by phosphoserine phosphatase: PSPH (129083727).
O-Phospho-L-serine <=> 3-Phosphonooxypyruvate. O-Phospho-L-serine + 2-Oxoglutarate <=> 3-Phosphonooxypyruvate + L-Glutamate (R04173, EC 2.6.1.52). Catalysed by phosphoserine aminotransferase: PSAT1 (129078414).
L-Serine <=> L-Cysteine. L-Serine + Hydrogen sulfide <=> L-Cysteine + H2O (R00891, EC 4.2.1.22). Catalysed by cystathionine beta-synthase: CBS (129074832).
L-Serine <=> L-Cystathionine. L-Serine + L-Homocysteine <=> L-Cystathionine + H2O (R01290, EC 4.2.1.22). Catalysed by cystathionine beta-synthase: CBS.
L-Cystathionine <=> L-Cysteine. L-Cystathionine + H2O <=> L-Cysteine + Ammonia + 2-Oxobutanoate (R01001, EC 4.4.1.1). Catalysed by cystathionine gamma-lyase: CTH (129071394).
L-Cystathionine <=> L-Homocysteine. L-Cystathionine + H2O <=> L-Homocysteine + Ammonia + Pyruvate (R01286, EC 4.4.1.13). Catalysed by kynurenine---oxoglutarate transaminase / cysteine-S-conjugate beta-lyase / glutamine---phenylpyruvate transaminase: KYAT1 (129079222), KYAT3 (129085680).
L-Homocysteine <=> L-Methionine. 5-Methyltetrahydrofolate + L-Homocysteine <=> Tetrahydrofolate + L-Methionine (R00946, EC 2.1.1.13). Catalysed by 5-methyltetrahydrofolate--homocysteine methyltransferase: MTR (129079460).
2-Oxo-5-methylthiopentanoic acid <=> Homomethionine. 2-Oxo-5-methylthiopentanoic acid + L-Amino acid <=> Homomethionine + 2-Oxo acid (R08622, EC 2.6.1.-). Catalysed by branched-chain amino acid aminotransferase: BCAT2, BCAT1.
L-Homocysteine <=> L-Methionine. Betaine + L-Homocysteine <=> N,N-Dimethylglycine + L-Methionine (R02821, EC 2.1.1.5). Catalysed by betaine-homocysteine S-methyltransferase: BHMT (129074639).
L-Homocysteine <=> L-Methionine. S-Methyl-L-methionine + L-Homocysteine <=> 2 L-Methionine (R11063, EC 2.1.1.10). Catalysed by homocysteine S-methyltransferase: BHMT2 (129074638).
D-Glycerate <=> 2-Phospho-D-glycerate. D-Glycerate + ATP <=> 2-Phospho-D-glycerate + ADP (R08572, EC 2.7.1.165). Catalysed by glycerate 2-kinase: GLYCTK (129088387).
2-Phospho-D-glycerate <=> Phosphoenolpyruvate. 2-Phospho-D-glycerate <=> Phosphoenolpyruvate + H2O (R00658, EC 4.2.1.11). Catalysed by enolase 1/2/3: ENO3 (129072349), ENO1 (129075683), 129076154, ENO2 (129085052), 129085057; enolase 4: ENO4 (129077051).
2-Phospho-D-glycerate <=> 3-Phospho-D-glycerate (R01518, EC 5.4.2.11). Catalysed by 2,3-bisphosphoglycerate-dependent phosphoglycerate mutase: PGAM2 (129068938), PGAM1 (129077080); bisphosphoglycerate/phosphoglycerate mutase: BPGM (129062906).
Ammonia <=> L-Glutamine. L-Glutamine + H2O <=> L-Glutamate + Ammonia (R00256, EC 3.5.1.2, 6.3.5.5). Catalysed by glutaminase: GLS (129065468), GLS2 (129075783); carbamoyl-phosphate synthase / aspartate carbamoyltransferase / dihydroorotase: CAD.
L-Proline <=> (S)-1-Pyrroline-5-carboxylate. L-Proline + NAD+ <=> (S)-1-Pyrroline-5-carboxylate + NADH + H+ (R01248, EC 1.5.1.2). Catalysed by pyrroline-5-carboxylate reductase: PYCR2 (129072884), PYCR3 (129084364), PYCR1 (129086660).
L-Proline <=> (S)-1-Pyrroline-5-carboxylate. L-Proline + NADP+ <=> (S)-1-Pyrroline-5-carboxylate + NADPH + H+ (R01251, EC 1.5.1.2). Catalysed by pyrroline-5-carboxylate reductase: PYCR2, PYCR3, PYCR1.
L-Proline <=> (S)-1-Pyrroline-5-carboxylate. L-Proline + Quinone <=> (S)-1-Pyrroline-5-carboxylate + Hydroquinone (R01253, EC 1.5.5.2). Catalysed by proline dehydrogenase: PRODH (129086238).
ATP + Glycerol <=> ADP + sn-Glycerol 3-phosphate (R00847, EC 2.7.1.30). Catalysed by glycerol kinase: GK (129065282), GK2 (129084083), 129085192.
ATP + Glycerone <=> ADP + Glycerone phosphate (R01011, EC 2.7.1.29). Catalysed by triose/dihydroxyacetone kinase / FAD-AMP lyase (cyclizing): TKFC (129062663).
ADP <=> ATP. ATP + H2O <=> ADP + Orthophosphate (R00086, EC 3.6.1.15, 3.6.1.5, 3.6.1.-). Catalysed by adenosinetriphosphatase: ENTPD2 (129079522); apyrase: ENTPD1 (129077067), ENTPD8 (129079507), ENTPD3 (129088460); nucleoside-triphosphatase: NTPCR (129072902).
ATP + 1-Acylglycerol <=> ADP + 1-Acyl-sn-glycerol 3-phosphate (R02757, EC 2.7.1.94). Catalysed by acylglycerol kinase: AGK (129062833).
Links 1-Acylglycerol and Glycerol. 1-Acylglycerol + H2O <=> Glycerol + Fatty acid (R01351, EC 3.1.1.23). Catalysed by acylglycerol lipase: MGLL (129081814); abhydrolase domain-containing protein 16A: ABHD16A (129067315).
Links Glycerol and D-Glyceraldehyde. Glycerol + NAD+ <=> D-Glyceraldehyde + NADH + H+ (R01036, EC 1.1.1.21). Catalysed by aldehyde reductase: AKR1B1 (129062863), 129080771.
Links D-Glyceraldehyde and D-Glycerate. D-Glyceraldehyde + NAD+ + H2O <=> D-Glycerate + NADH + H+ (R01752, EC 1.2.1.3). Catalysed by aldehyde dehydrogenase (NAD+): ALDH3A2, ALDH1B1, ALDH16A1, ALDH2; aldehyde dehydrogenase family 9 member A1: ALDH9A1; aldehyde dehydrogenase family 7 member A1: ALDH7A1.
Links Glycerol and Triacylglycerol. Glycerol + Fatty acid <=> Triacylglycerol (R01350, EC 3.1.1.34). Catalysed by lipoprotein lipase: LPL (129075003).
Links Triacylglycerol and 1,2-Diacyl-sn-glycerol. Triacylglycerol + H2O <=> 1,2-Diacyl-sn-glycerol + Fatty acid (R02250, EC 3.1.1.3). Catalysed by bile salt-stimulated lipase: CEL (129079559); patatin-like phospholipase domain-containing protein 3: PNPLA3 (129077912); pancreatic triacylglycerol lipase: PNLIP (129077323); pancreatic lipase-related protein 1: PNLIPRP1 (129077325); pancreatic lipase-related protein 2: 129077326; pancreatic lipase-related protein 3: PNLIPRP3 (129077322); patatin-like phospholipase domain-containing protein 2: PNPLA2 (129073133); hepatic triacylglycerol lipase: LIPC (129064212); endothelial lipase: LIPG (129078712).
1,2-Diacyl-sn-glycerol <=> Phosphatidate. Phosphatidate + H2O <=> 1,2-Diacyl-sn-glycerol + Orthophosphate (R02239, EC 3.1.3.4). Catalysed by phospholipid phosphatase: PLPP3 (129070675), PLPP1 (129071971), PLPP2 (129072433); phosphatidate phosphatase LPIN: LPIN1 (129067565), LPIN3 (129070695), LPIN2 (129078615); diacylglycerol diphosphate phosphatase / phosphatidate phosphatase: PLPP5 (129064812).
Phosphatidylserine <=> Phosphatidylethanolamine. Phosphatidylserine <=> Phosphatidylethanolamine + CO2 (R02055, EC 4.1.1.65). Catalysed by phosphatidylserine decarboxylase: PISD (129087417).
Phosphatidylethanolamine <=> Phosphatidate. Phosphatidylethanolamine + H2O <=> Ethanolamine + Phosphatidate (R02051, EC 3.1.4.4). Catalysed by phospholipase D1/2: PLD2 (129072342), PLD1 (129076361); phospholipase D3/4: PLD4 (129066192), PLD3 (129076638).
Phosphatidate <=> CDP-diacylglycerol. CTP + Phosphatidate <=> Diphosphate + CDP-diacylglycerol (R01799, EC 2.7.7.41). Catalysed by phosphatidate cytidylyltransferase: CDS2 (129070839), CDS1 (129085381).
Phosphatidylcholine <=> Phosphatidate. Phosphatidylcholine + H2O <=> Phosphatidate + Choline (R01310, EC 3.1.4.4). Catalysed by phospholipase D1/2: PLD2, PLD1; phospholipase D3/4: PLD4, PLD3.
Phosphatidate <=> 1-Acyl-sn-glycerol 3-phosphate. Phosphatidate + CoA <=> 1-Acyl-sn-glycerol 3-phosphate + Acyl-CoA (R02241, EC 2.3.1.51). Catalysed by lysophosphatidate acyltransferase: AGPAT1 (129067342), AGPAT2 (129079546); lysocardiolipin and lysophospholipid acyltransferase: LCLAT1 (129066584); lysophospholipid acyltransferase 1/2: MBOAT2 (129067716), MBOAT1 (129085788); lysophosphatidic acid acyltransferase / lysophosphatidylinositol acyltransferase: AGPAT3 (129074910), AGPAT4 (129088008); lysophosphatidiate acyltransferase: AGPAT5 (129064907).
1,2-Diacyl-sn-glycerol <=> Phosphatidate. ATP + 1,2-Diacyl-sn-glycerol <=> ADP + Phosphatidate (R02240, EC 2.7.1.107). Catalysed by diacylglycerol kinase (ATP): DGKI (129063295), DGKB (129063384), DGKK (129065113), DGKD (129068888), DGKQ (129077474), DGKG (129079854), DGKE (129080164), DGKH (129080888), DGKZ (129081449), DGKA (129084779).
Links Triacylglycerol and 1,2-Diacyl-sn-glycerol. Triacylglycerol + CoA <=> 1,2-Diacyl-sn-glycerol + Acyl-CoA (R02251, EC 2.3.1.20). Catalysed by diacylglycerol O-acyltransferase 1: DGAT1 (129084398); diacylglycerol O-acyltransferase 2: DGAT2 (129072761); 2-acylglycerol O-acyltransferase 3: MOGAT3 (129083335).
Phosphatidylcholine <=> (9Z,12Z,15Z)-Octadecatrienoic acid. Phosphatidylcholine + H2O <=> 1-Acyl-sn-glycero-3-phosphocholine + (9Z,12Z,15Z)-Octadecatrienoic acid (R07859, EC 3.1.1.4). Catalysed by secretory phospholipase A2: 129068955, 129068956, PLA2G2D (129068958), PLA2G2C (129068959), PLA2G5 (129069435), PLA2G2F (129069436), PLA2G12B (129069889), 129083699, PLA2G12A (129085290), PLA2G1B (129087145), PLA2G3 (129087450); phospholipase B1, membrane-associated: PLB1 (129064559); cytosolic phospholipase A2: PLA2G4F (129064043), PLA2G4D (129064044), PLA2G4E (129064045), PLA2G4B (129064047), PLA2G4A (129081965); calcium-independent phospholipase A2: PLA2G6 (129077817); HRAS-like suppressor 3: 129068478, 129068480, 129068629.
Phosphatidylcholine <=> (9Z,12Z,15Z)-Octadecatrienoic acid. Phosphatidylcholine + H2O <=> 2-Acyl-sn-glycero-3-phosphocholine + (9Z,12Z,15Z)-Octadecatrienoic acid (R07860, EC 3.1.1.32). Catalysed by HRAS-like suppressor 3: 129068478, 129068480, 129068629.
Phosphatidylethanolamine <=> 1,2-Diacyl-sn-glycerol. Phosphatidylethanolamine + H2O <=> 1,2-Diacyl-sn-glycerol + Ethanolamine phosphate (R02052, EC 3.1.4.62). Catalysed by sphingomyelin synthase / ceramide phosphoethanolamine synthase / phosphatidylethanolamine phospholipase C: SGMS1 (129069985), SGMS2 (129085302); ceramide phosphoethanolamine synthase / phosphatidylethanolamine phospholipase C: SAMD8 (129069855).
Phosphatidylethanolamine <=> Phosphatidyl-N-methylethanolamine. S-Adenosyl-L-methionine + Phosphatidylethanolamine <=> S-Adenosyl-L-homocysteine + Phosphatidyl-N-methylethanolamine (R02056, EC 2.1.1.17). Catalysed by phosphatidylethanolamine/phosphatidyl-N-methylethanolamine N-methyltransferase: PEMT (129068683).
Phosphatidyl-N-methylethanolamine <=> Phosphatidyl-N-dimethylethanolamine. S-Adenosyl-L-methionine + Phosphatidyl-N-methylethanolamine <=> S-Adenosyl-L-homocysteine + Phosphatidyl-N-dimethylethanolamine (R03424, EC 2.1.1.71). Catalysed by phosphatidylethanolamine/phosphatidyl-N-methylethanolamine N-methyltransferase: PEMT.
Phosphatidyl-N-dimethylethanolamine <=> Phosphatidylcholine. S-Adenosyl-L-methionine + Phosphatidyl-N-dimethylethanolamine <=> S-Adenosyl-L-homocysteine + Phosphatidylcholine (R01320, EC 2.1.1.71). Catalysed by phosphatidylethanolamine/phosphatidyl-N-methylethanolamine N-methyltransferase: PEMT.
Phosphatidylethanolamine <=> 1,2-Diacyl-sn-glycerol. CDP-ethanolamine + 1,2-Diacyl-sn-glycerol <=> CMP + Phosphatidylethanolamine (R02057, EC 2.7.8.1). Catalysed by ethanolaminephosphotransferase: SELENOI (129067130); choline/ethanolamine phosphotransferase: CEPT1 (129063838).
Phosphatidylserine <=> Phosphatidylethanolamine. Phosphatidylethanolamine + L-Serine <=> Phosphatidylserine + Ethanolamine (R07376, EC 2.7.8.29). Catalysed by phosphatidylserine synthase 2: PTDSS2 (129073114).
ADP <=> ATP. ATP + NDP <=> ADP + Nucleoside triphosphate (R00331, EC 2.7.4.6). Catalysed by nucleoside-diphosphate kinase: 129063725, 129080149, NME1 (129080150), NME4 (129081253), NME7 (129082054), NME3 (129083584), NME6 (129087615), 129087897; adenylate/nucleoside-diphosphate kinase: AK9 (129066906).
L-Ornithine <=> L-Glutamate 5-semialdehyde. L-Ornithine + 2-Oxoglutarate <=> L-Glutamate 5-semialdehyde + L-Glutamate (R00667, EC 2.6.1.13). Catalysed by ornithine--oxo-acid transaminase: OAT (129077241).
L-Glutamate 5-semialdehyde <=> L-Glutamyl 5-phosphate. L-Glutamate 5-semialdehyde + Orthophosphate + NADP+ <=> L-Glutamyl 5-phosphate + NADPH + H+ (R03313, EC 1.2.1.41). Catalysed by delta-1-pyrroline-5-carboxylate synthetase: ALDH18A1.
L-Ornithine <=> Putrescine. L-Ornithine <=> Putrescine + CO2 (R00670, EC 4.1.1.17). Catalysed by ornithine decarboxylase: ODC1 (129067628).
N-Methylputrescine <=> 1-Methylpyrrolinium. N-Methylputrescine + Oxygen + H+ <=> 1-Methylpyrrolinium + Hydrogen peroxide + Ammonia (R04027, EC 1.4.3.21). Catalysed by primary-amine oxidase: AOC3, AOC2.
S-Adenosylmethioninamine + Putrescine <=> Spermidine. S-Adenosylmethioninamine + Putrescine <=> 5'-Methylthioadenosine + Spermidine (R01920, EC 2.5.1.16). Catalysed by spermidine synthase: SRM (129075659).
sn-Glycerol 3-phosphate <=> Glycerone phosphate. sn-Glycerol 3-phosphate + NAD+ <=> Glycerone phosphate + NADH + H+ (R00842, EC 1.1.1.8). Catalysed by glycerol-3-phosphate dehydrogenase (NAD+): GPD1 (129084858), GPD1L (129088275).
sn-Glycerol 3-phosphate <=> Glycerone phosphate. sn-Glycerol 3-phosphate + FAD <=> Glycerone phosphate + FADH2 (R00848, EC 1.1.5.3). Catalysed by glycerol-3-phosphate dehydrogenase: GPD2 (129061948).
sn-Glycerol 3-phosphate <=> 1-Acyl-sn-glycerol 3-phosphate. sn-Glycerol 3-phosphate + Acyl-CoA <=> 1-Acyl-sn-glycerol 3-phosphate + CoA (R00851, EC 2.3.1.15). Catalysed by glycerol-3-phosphate O-acyltransferase 1/2: GPAT2 (129072112), GPAM (129077177); glycerol-3-phosphate O-acyltransferase 3/4: GPAT4 (129064795), GPAT3 (129085386).
D-Ribulose 5-phosphate <=> D-Xylulose 5-phosphate (R01529, EC 5.1.3.1). Catalysed by ribulose-phosphate 3-epimerase: RPE (129080378).
4-Hydroxy-3-polyprenylbenzoate <=> 3,4-Dihydroxy-5-polyprenylbenzoate. 4-Hydroxy-3-polyprenylbenzoate + 2 Reduced [2Fe-2S] ferredoxin + Oxygen + 2 H+ <=> 3,4-Dihydroxy-5-polyprenylbenzoate + 2 Oxidized [2Fe-2S] ferredoxin + H2O (R08770, EC 1.14.15.45). Catalysed by 4-hydroxy-3-polyprenylbenzoate 5-hydroxylase / 2-methoxy-6-polyprenylphenol 4-hydroxylase: COQ6 (129065901).
3,4-Dihydroxy-5-polyprenylbenzoate <=> 3-Methoxy-4-hydroxy-5-polyprenylbenzoate. 3,4-Dihydroxy-5-polyprenylbenzoate + S-Adenosyl-L-methionine <=> 3-Methoxy-4-hydroxy-5-polyprenylbenzoate + S-Adenosyl-L-homocysteine (R08771, EC 2.1.1.114). Catalysed by polyprenyldihydroxybenzoate methyltransferase / 3-demethylubiquinol 3-O-methyltransferase: COQ3 (129067654).
3-Methoxy-4-hydroxy-5-polyprenylbenzoate <=> 2-Polyprenyl-6-methoxyphenol. 3-Methoxy-4-hydroxy-5-polyprenylbenzoate <=> 2-Polyprenyl-6-methoxyphenol + CO2 (R08772, EC 4.1.1.130). Catalysed by 4-hydroxy-3-methoxy-5-polyprenylbenzoate decarboxylase: COQ4 (129079238).
2-Polyprenyl-6-methoxyphenol <=> 2-Polyprenyl-6-methoxy-1,4-benzoquinone. 2-Polyprenyl-6-methoxyphenol + Oxygen <=> 2-Polyprenyl-6-methoxy-1,4-benzoquinone + H2O (R08773, EC 1.14.13.-). Catalysed by 4-hydroxy-3-polyprenylbenzoate 5-hydroxylase / 2-methoxy-6-polyprenylphenol 4-hydroxylase: COQ6.
2-Polyprenyl-6-methoxy-1,4-benzoquinone <=> 2-Polyprenyl-3-methyl-6-methoxy-1,4-benzoquinone. 2-Polyprenyl-6-methoxy-1,4-benzoquinone + S-Adenosyl-L-methionine <=> 2-Polyprenyl-3-methyl-6-methoxy-1,4-benzoquinone + S-Adenosyl-L-homocysteine (R08774). Catalysed by 2-methoxy-6-polyprenyl-1,4-benzoquinol methylase: COQ5.
2-Polyprenyl-3-methyl-6-methoxy-1,4-benzoquinone <=> 2-Polyprenyl-3-methyl-5-hydroxy-6-methoxy-1,4-benzoquinone. 2-Polyprenyl-3-methyl-6-methoxy-1,4-benzoquinone + Reduced acceptor + Oxygen <=> 2-Polyprenyl-3-methyl-5-hydroxy-6-methoxy-1,4-benzoquinone + Acceptor + H2O (R08775, EC 1.14.13.-). Catalysed by 3-demethoxyubiquinol 3-hydroxylase: COQ7.
2-Polyprenyl-3-methyl-5-hydroxy-6-methoxy-1,4-benzoquinone <=> Ubiquinone. 2-Polyprenyl-3-methyl-5-hydroxy-6-methoxy-1,4-benzoquinone + S-Adenosyl-L-methionine <=> Ubiquinone + S-Adenosyl-L-homocysteine (R08781, EC 2.1.1.64). Catalysed by polyprenyldihydroxybenzoate methyltransferase / 3-demethylubiquinol 3-O-methyltransferase: COQ3.
2-Polyprenyl-3-methyl-6-methoxy-1,4-benzoquinone <=> 2-Polyprenyl-3-methyl-5-hydroxy-6-methoxy-1,4-benzoquinone. 2-Polyprenyl-3-methyl-6-methoxy-1,4-benzoquinone + NADH + Oxygen <=> 2-Polyprenyl-3-methyl-5-hydroxy-6-methoxy-1,4-benzoquinone + NAD+ + H2O (R13408, EC 1.14.13.253). Catalysed by 3-demethoxyubiquinone 3-hydroxylase (NADH): COQ7.
D-Fructose 6-phosphate <=> D-Fructose 1,6-bisphosphate. ATP + D-Fructose 6-phosphate <=> ADP + D-Fructose 1,6-bisphosphate (R00756, EC 2.7.1.11). Catalysed by 6-phosphofructokinase 1: PFKL (129072815), PFKM (129084889), PFKP (129085272).
D-Fructose 1,6-bisphosphate <=> Glycerone phosphate + D-Glyceraldehyde 3-phosphate (R01068, EC 4.1.2.13). Catalysed by fructose-bisphosphate aldolase, class I: ALDOC (129070142), ALDOA (129078065), ALDOB (129079382).
D-Glyceraldehyde 3-phosphate <=> Glycerone phosphate (R01015, EC 5.3.1.1). Catalysed by triosephosphate isomerase (TIM): TPI1 (129085053), 129085056.
D-Glyceraldehyde 3-phosphate <=> 3-Phospho-D-glyceroyl phosphate. D-Glyceraldehyde 3-phosphate + Orthophosphate + NAD+ <=> 3-Phospho-D-glyceroyl phosphate + NADH + H+ (R01061, EC 1.2.1.12). Catalysed by glyceraldehyde 3-phosphate dehydrogenase (phosphorylating): GAPDH (129071426), 129076040, 129087985; glyceraldehyde-3-phosphate dehydrogenase (phosphorylating), spermatogenic: GAPDHS (129083090).
D-Glyceraldehyde 3-phosphate + D-Fructose 6-phosphate <=> D-Erythrose 4-phosphate + D-Xylulose 5-phosphate. D-Fructose 6-phosphate + D-Glyceraldehyde 3-phosphate <=> D-Erythrose 4-phosphate + D-Xylulose 5-phosphate (R01067, EC 2.2.1.1). Catalysed by transketolase: TKTL2 (129072513), TKTL1 (129074341), TKT (129087901).
D-Glyceraldehyde 3-phosphate + Sedoheptulose 7-phosphate <=> D-Xylulose 5-phosphate + D-Ribose 5-phosphate. Sedoheptulose 7-phosphate + D-Glyceraldehyde 3-phosphate <=> D-Ribose 5-phosphate + D-Xylulose 5-phosphate (R01641, EC 2.2.1.1). Catalysed by transketolase: TKTL2, TKTL1, TKT.
D-Ribose 5-phosphate <=> 5-Phospho-alpha-D-ribose 1-diphosphate. ATP + D-Ribose 5-phosphate <=> AMP + 5-Phospho-alpha-D-ribose 1-diphosphate (R01049, EC 2.7.6.1). Catalysed by ribose-phosphate pyrophosphokinase: 129066889, PRPS1 (129076193), PRPS2 (129076899).
D-Ribose 5-phosphate <=> D-Ribulose 5-phosphate (R01056, EC 5.3.1.6). Catalysed by ribose 5-phosphate isomerase A: RPIA (129085558).
D-Glyceraldehyde 3-phosphate + Sedoheptulose 7-phosphate <=> D-Erythrose 4-phosphate + D-Fructose 6-phosphate. Sedoheptulose 7-phosphate + D-Glyceraldehyde 3-phosphate <=> D-Erythrose 4-phosphate + D-Fructose 6-phosphate (R08575, EC 2.2.1.2). Catalysed by transaldolase: TALDO1 (129073135).
D-Fructose 6-phosphate <=> D-Fructose 1,6-bisphosphate. D-Fructose 1,6-bisphosphate + H2O <=> D-Fructose 6-phosphate + Orthophosphate (R00762, EC 3.1.3.11). Catalysed by fructose-1,6-bisphosphatase I: FBP2 (129082367), FBP1 (129082368).
L-2-Aminoadipate <=> 2-Oxoadipate. L-2-Aminoadipate + 2-Oxoglutarate <=> 2-Oxoadipate + L-Glutamate (R01939, EC 2.6.1.39). Catalysed by kynurenine/2-aminoadipate aminotransferase: AADAT (129072561).
2-Oxoadipate <=> Glutaryl-CoA. 2-Oxoadipate + CoA + NAD+ <=> Glutaryl-CoA + CO2 + NADH + H+ (R01933, EC 1.2.1.-). Catalysed by dihydrolipoyl dehydrogenase: DLD; 2-oxoglutarate dehydrogenase E2 component (dihydrolipoamide succinyltransferase): DLST; 2-oxoadipate dehydrogenase E1 component: DHTKD1 (129086799).
Glutaryl-CoA <=> Crotonoyl-CoA. Glutaryl-CoA + Electron-transferring flavoprotein <=> Crotonoyl-CoA + Reduced electron-transferring flavoprotein + CO2 (R02488, EC 1.3.8.6). Catalysed by glutaryl-CoA dehydrogenase: GCDH (129062558).
